Phosphatidylcholine Biosynthesis PC(20:0/20:3(5Z,8Z,11Z)) (SMP0070267, PW071283)

Organism: Mus musculus
Category: Metabolic
Propagated by homology from PW015449

Summary
Phosphatidylcholines (PC) are a class of phospholipids that incorporate a phosphocholine headgroup into a diacylglycerol backbone. They are the most abundant phospholipid in eukaryotic cell membranes and has both structural and signalling roles. In eukaryotes, there exist two phosphatidylcholine biosynthesis pathways: the Kennedy pathway and the methylation pathway. The Kennedy pathway begins with the direct phosphorylation of free choline into phosphocholine followed by conversion into CDP-choline and subsequently phosphatidylcholine. It is the major synthesis route in animals. The methylation pathway involves the 3 successive methylations of phosphatidylethanolamine to form phosphatidylcholine. The first reaction of the Kennedy pathway involves the cytosol-localized enzyme choline/ethanolamine kinase catalyzing the conversion of choline into phosphocholine. Second, choline-phosphate cytidylyltransferase, localized to the endoplasmic reticulum membrane, catalyzes the conversion of phosphocholine to CDP-choline. Last, choline/ethanolaminephosphotransferase catalyzes phosphatidylcholine biosynthesis from CDP-choline. It requires either magnesium or manganese ions as cofactors. A parallel Kennedy pathway forms phosphatidylethanolamine from ethanolamine - the only difference being a different enzyme, ethanolamine-phosphate cytidylyltransferase, catalyzing the second step. Phosphatidylethanolamine is also synthesized from phosphatidylserine in the mitochondrial membrane by phosphatidylserine decarboxylase. Phosphatidylethanolamine funnels into the methylation pathway in which phosphatidylethanolamine N-methyltransferase (PEMT) then catalyzes three sequential N-methylation steps to convert phosphatidylethanolamine to phosphatidylcholine. PEMT uses S-adenosyl-L-methionine as a methyl donor.

Reactions
1. PS(20:0/20:3(5Z,8Z,11Z)) => Carbon dioxide + PE(20:0/20:3(5Z,8Z,11Z)); catalysed by Phosphatidylserine decarboxylase proenzyme, mitochondrial (Pisd)
2. Transport: PE(20:0/20:3(5Z,8Z,11Z)) [Endoplasmic Reticulum Membrane] => PE(20:0/20:3(5Z,8Z,11Z)) [Mitochondrial membrane]
3. Transport: PE(20:0/20:3(5Z,8Z,11Z)) [Mitochondrial Inner Membrane] => PE(20:0/20:3(5Z,8Z,11Z)) [Mitochondrial membrane]
4. S-Adenosylmethionine + PE(20:0/20:3(5Z,8Z,11Z)) => S-Adenosylhomocysteine + PE-NMe(20:0/20:3(5Z,8Z,11Z)); catalysed by Phosphatidylethanolamine N-methyltransferase (Pemt)
5. PE-NMe(20:0/20:3(5Z,8Z,11Z)) + S-Adenosylmethionine => S-Adenosylhomocysteine + PE-NMe2(20:0/20:3(5Z,8Z,11Z)); catalysed by Phosphatidylethanolamine N-methyltransferase (Pemt); EC 2.1.1.71
6. PE-NMe2(20:0/20:3(5Z,8Z,11Z)) + S-Adenosylmethionine => S-Adenosylhomocysteine + PC(20:0/20:3(5Z,8Z,11Z)); catalysed by Phosphatidylethanolamine N-methyltransferase (Pemt); EC 2.1.1.71
7. Transport: PC(20:0/20:3(5Z,8Z,11Z)) [Endoplasmic Reticulum Membrane] => PC(20:0/20:3(5Z,8Z,11Z)) [Mitochondrial membrane]
8. Ethanolamine + Adenosine triphosphate => Adenosine diphosphate + Hydrogen Ion + O-Phosphoethanolamine; catalysed by Choline kinase alpha (Chka); EC 2.7.1.82
9. Cytidine triphosphate + O-Phosphoethanolamine => CDP-Ethanolamine + Pyrophosphate; catalysed by Ethanolamine-phosphate cytidylyltransferase (Pcyt2); EC 2.7.7.14
10. CDP-Ethanolamine + DG(20:0/20:3(5Z,8Z,11Z)/0:0) => Cytidine monophosphate + PE(20:0/20:3(5Z,8Z,11Z)); catalysed by Choline/ethanolaminephosphotransferase 1 (Cept1)
11. Choline + Adenosine triphosphate => Adenosine diphosphate + Phosphorylcholine; catalysed by Choline kinase alpha (Chka)
12. Cytidine triphosphate + Phosphorylcholine => CDP-Choline + Pyrophosphate; catalysed by Choline-phosphate cytidylyltransferase A (Pcyt1a); EC 2.7.7.15
13. DG(20:0/20:3(5Z,8Z,11Z)/0:0) + CDP-Choline => Cytidine monophosphate + PC(20:0/20:3(5Z,8Z,11Z)) + Hydrogen Ion; catalysed by Choline/ethanolaminephosphotransferase 1 (Cept1)

Proteins
Choline-phosphate cytidylyltransferase A (Pcyt1a, P49586); Ethanolamine-phosphate cytidylyltransferase (Pcyt2, Q922E4); Choline kinase alpha (Chka, O54804); Choline/ethanolaminephosphotransferase 1 (Cept1, Q8BGS7); Phosphatidylethanolamine N-methyltransferase (Pemt, Q61907); Phosphatidylserine decarboxylase proenzyme, mitochondrial (Pisd, Q8BSF4)

Metabolites
Adenosine diphosphate; Adenosine triphosphate; CDP-Choline; CDP-Ethanolamine; Carbon dioxide; Choline; Cytidine monophosphate; Cytidine triphosphate; DG(20:0/20:3(5Z,8Z,11Z)/0:0); Ethanolamine; Hydrogen Ion; O-Phosphoethanolamine; PC(20:0/20:3(5Z,8Z,11Z)); PE(20:0/20:3(5Z,8Z,11Z)); PE-NMe(20:0/20:3(5Z,8Z,11Z)); PE-NMe2(20:0/20:3(5Z,8Z,11Z)); PS(20:0/20:3(5Z,8Z,11Z)); Phosphorylcholine; Pyrophosphate; S-Adenosylhomocysteine; S-Adenosylmethionine